GCF_964247825.1 (pascalaldo/bigg_models_data): Inorganic Ion Transport and Metabolism
Organism: an organism or community that the file does not name
41 reactions and 26 genes.
The model file names no subsystems; reactions are grouped by the subsystem or pathway that their identifiers have in BiGG, VMH, KEGG or MetaCyc, so a group may be only a fragment of its pathway.

1. Arsenate reductase, EC 1.20.4.1
   Arsenate + 2 Reduced glutathione + 2 H+ -> Arsenite + Oxidized glutathione + H2O  (cytosol)
   Genes: CLOINNGCF_964247825_18530
   MetaNetX MNXR96113

2. Calcium / sodium antiporter (1:1)
   Calcium [cytosol] + Sodium [periplasm] <-> Calcium [periplasm] + Sodium [cytosol]
   Genes: CLOINNGCF_964247825_17980
   Rhea 29255, 29256; MetaNetX MNXR96460

3. Cadmium (+2) transport in via permease (no H+)
   Cadmium [periplasm] -> Cadmium [cytosol]
   Genes: CLOINNGCF_964247825_09105
   Rhea 28707, 28708; MetaNetX MNXR96499

4. Chloride transport out via proton antiport (2:1) (periplasm)
   2 Chloride [cytosol] + H+ [periplasm] -> 2 Chloride [periplasm] + H+ [cytosol]
   Genes: CLOINNGCF_964247825_18015
   Rhea 29567, 29568; MetaNetX MNXR96796

5. Cyanide sulfurtransferase (periplasmic), EC 2.8.1.1
   Hydrogen cyanide + Thiosulfate -> H+ + Sulfite + Thiocyanate  (periplasm)
   Genes: CLOINNGCF_964247825_09000
   Rhea 16881, 16882; KEGG R01931; MetaNetX MNXR138187

6. Enterobactin hydrolase
   Enterochelin [periplasm] + H2O [cytosol] -> 2-3-dihydroxybenzoylserine trimer [periplasm]
   MetaNetX MNXR97939

7. Iron (II) transport via ABC system (periplasm)
   ATP [cytosol] + Fe2+ [periplasm] + H2O [cytosol] -> ADP [cytosol] + Fe2+ [cytosol] + H+ [cytosol] + Phosphate [cytosol]
   Genes: CLOINNGCF_964247825_00250 or CLOINNGCF_964247825_19065
   MetaNetX MNXR99504

8. Ferroxidase, EC 1.16.3.1
   4 Fe2+ + 4 H+ + O2 -> 4 Iron (Fe3+) + 2 H2O  (cytosol)
   Rhea 11148, 11149; KEGG R00078; MetaNetX MNXR99561

9. Iron (+2) transport in via permease (no H+)
   Fe2+ [periplasm] -> Fe2+ [cytosol]
   Genes: CLOINNGCF_964247825_09105
   Rhea 28486, 28487; MetaNetX MNXR99505

10. Ferric-dicitrate reductase via nadph
   2 Fe(III)dicitrate + Nicotinamide adenine dinucleotide phosphate - reduced -> 4 Citrate + 2 Fe2+ + H+ + Nicotinamide adenine dinucleotide phosphate  (cytosol)

11. Iron transport from ferric-dicitrate via ABC system (periplasm)
   ATP [cytosol] + Fe(III)dicitrate [periplasm] + H2O [cytosol] -> ADP [cytosol] + 2 Citrate [cytosol] + Iron (Fe3+) [cytosol] + H+ [cytosol] + Phosphate [cytosol]
   Genes: CLOINNGCF_964247825_08735 or CLOINNGCF_964247825_19775
   MetaNetX MNXR99508

12. Fe-enterobactin transport via ABC system (periplasm), EC 3.6.3.34
   ATP [cytosol] + Fe-enterobactin [periplasm] + H2O [cytosol] -> ADP [cytosol] + Fe-enterobactin [cytosol] + H+ [cytosol] + Phosphate [cytosol]
   MetaNetX MNXR99546

13. Fe-enterobactin reduction via nadph
   2 Fe-enterobactin + Nicotinamide adenine dinucleotide phosphate - reduced -> 2 Enterochelin + 2 Fe2+ + H+ + Nicotinamide adenine dinucleotide phosphate  (cytosol)

14. Ferroxidase, EC 1.16.3.1
   4 Fe2+ + 4 H+ + O2 -> 4 Iron (Fe3+) + 2 H2O  (periplasm)
   Rhea 11148, 11149; KEGG R00078; MetaNetX MNXR99561

15. Iron (III) transport via ABC system (periplasm to cytoplasm), EC 3.6.3.30
   ATP [cytosol] + Iron (Fe3+) [periplasm] + H2O [cytosol] -> ADP [cytosol] + Iron (Fe3+) [cytosol] + H+ [cytosol] + Phosphate [cytosol]
   Genes: CLOINNGCF_964247825_06825
   Rhea 12332, 12333; MetaNetX MNXR99525

16. Magnesium (Mg+2) ABC transporter (ubtake, periplasm), EC 3.6.3.2
   ATP [cytosol] + H2O [cytosol] + Magnesium [periplasm] -> ADP [cytosol] + H+ [cytosol] + Magnesium [cytosol] + Phosphate [cytosol]
   Genes: CLOINNGCF_964247825_06380
   Rhea 10260, 10261; MetaNetX MNXR101505

17. Manganese transport in via permease (no H+)
   Manganese [periplasm] -> Manganese [cytosol]
   Genes: CLOINNGCF_964247825_09105
   Rhea 28699, 28700; MetaNetX MNXR101670

18. Manganese Mn2 transport via ABC system periplasm, EC 3.6.3.35
   ATP [cytosol] + H2O [cytosol] + Manganese [periplasm] -> ADP [cytosol] + H+ [cytosol] + Manganese [cytosol] + Phosphate [cytosol]
   Genes: CLOINNGCF_964247825_10270
   Rhea 17365, 17366; MetaNetX MNXR101680

19. Ammonia reversible transport (periplasm)
   Ammonium [periplasm] <-> Ammonium [cytosol]
   Genes: none (spontaneous)
   Rhea 28747, 28748; MetaNetX MNXR101950

20. Nickel transport via ABC system (uptake, periplasm), EC 3.6.3.24
   ATP [cytosol] + H2O [cytosol] + Nickel [periplasm] -> ADP [cytosol] + H+ [cytosol] + Nickel [cytosol] + Phosphate [cytosol]
   Genes: CLOINNGCF_964247825_10755 or CLOINNGCF_964247825_19775 or (CLOINNGCF_964247825_10755 and CLOINNGCF_964247825_13310)
   Rhea 15557, 15558; MetaNetX MNXR101959

21. O2 transport via diffusion (periplasm)
   O2 [periplasm] <-> O2 [cytosol]
   Genes: none (spontaneous)
   MetaNetX MNXR102090

22. Phosphate transport via ABC system (uptake, periplasm), EC 3.6.3.27
   ATP [cytosol] + H2O [cytosol] + Phosphate [periplasm] -> ADP [cytosol] + H+ [cytosol] + 2 Phosphate [cytosol]
   Genes: CLOINNGCF_964247825_18725
   Rhea 24440, 24441; MetaNetX MNXR102870

23. Selenatenate transport via ABC system (periplasm)
   ATP [cytosol] + H2O [cytosol] + Selenate [periplasm] -> ADP [cytosol] + H+ [cytosol] + Phosphate [cytosol] + Selenate [cytosol]
   Genes: CLOINNGCF_964247825_04280 or CLOINNGCF_964247825_16525 or CLOINNGCF_964247825_16575

24. Selenate reductase
   Menaquinol 8 + Selenate -> H2O + Menaquinone 8 + Selenite  (cytosol)
   Genes: CLOINNGCF_964247825_08750
   Rhea 34939, 34940; MetaNetX MNXR104323

25. Selenate transport via proton symport (periplasm)
   2 H+ [periplasm] + Selenate [periplasm] -> 2 H+ [cytosol] + Selenate [cytosol]
   Genes: CLOINNGCF_964247825_16575
   MetaNetX MNXR104328

26. Selenite ABC transporter (periplasm)
   ATP [cytosol] + H2O [cytosol] + Selenite [periplasm] -> ADP [cytosol] + H+ [cytosol] + Phosphate [cytosol] + Selenite [cytosol]
   Genes: CLOINNGCF_964247825_16575

27. Selenite transport via proton symport (periplasm)
   H+ [periplasm] + Selenite [periplasm] -> H+ [cytosol] + Selenite [cytosol]
   Genes: CLOINNGCF_964247825_16575
   MetaNetX MNXR104445

28. Sulfate transport via ABC system (periplasm), EC 3.6.3.25
   ATP [cytosol] + H2O [cytosol] + Sulfate [periplasm] -> ADP [cytosol] + H+ [cytosol] + Phosphate [cytosol] + Sulfate [cytosol]
   Genes: CLOINNGCF_964247825_02455 or CLOINNGCF_964247825_06825 or CLOINNGCF_964247825_07525 or CLOINNGCF_964247825_16525 or CLOINNGCF_964247825_16575
   Rhea 10192, 10193; MetaNetX MNXR104655

29. Thiosulfate transport via ABC system (periplasm), EC 3.6.3.25
   ATP [cytosol] + H2O [cytosol] + Thiosulfate [periplasm] -> ADP [cytosol] + H+ [cytosol] + Phosphate [cytosol] + Thiosulfate [cytosol]
   Genes: CLOINNGCF_964247825_02455 or CLOINNGCF_964247825_07525 or CLOINNGCF_964247825_16525 or CLOINNGCF_964247825_16575
   Rhea 29871, 29872; MetaNetX MNXR104964

30. Cobalt (Co+2) ABC transporter (periplasm)
   ATP [cytosol] + Co2+ [cytosol] + H2O [cytosol] -> ADP [cytosol] + Co2+ [periplasm] + H+ [cytosol] + Phosphate [cytosol]
   Genes: CLOINNGCF_964247825_19775
   Rhea 32779, 32780; MetaNetX MNXR96819

31. Cobalt transport in via permease (no H+)
   Co2+ [periplasm] -> Co2+ [cytosol]
   Genes: CLOINNGCF_964247825_09105
   Rhea 28578, 28579; MetaNetX MNXR96821

32. Cobalt II transport via ABC system periplasm I
   ATP [cytosol] + Co2+ [periplasm] + H2O [cytosol] -> ADP [cytosol] + Co2+ [cytosol] + H+ [cytosol] + Phosphate [cytosol]
   Genes: CLOINNGCF_964247825_19775
   Rhea 32779, 32780; MetaNetX MNXR96862

33. Copper (Cu+2) ABC transporter (periplasm), EC 3.6.3.4
   ATP [cytosol] + Copper [cytosol] + H2O [cytosol] -> ADP [cytosol] + Copper [periplasm] + H+ [cytosol] + Phosphate [cytosol]
   Rhea 10376, 10377; MetaNetX MNXR96950

34. Copper transport in via permease (no H+)
   Copper [periplasm] -> Copper [cytosol]
   Genes: CLOINNGCF_964247825_09105
   Rhea 28703, 28704; MetaNetX MNXR96951

35. Potassium ABC transporter (periplasm), EC 3.6.3.10, 3.6.3.12
   ATP [cytosol] + H2O [cytosol] + Potassium [periplasm] -> ADP [cytosol] + H+ [cytosol] + Potassium [cytosol] + Phosphate [cytosol]
   Genes: CLOINNGCF_964247825_06035 or CLOINNGCF_964247825_06085 or (CLOINNGCF_964247825_06030 and CLOINNGCF_964247825_06035)
   Rhea 16777, 16778; MetaNetX MNXR100657

36. Potassium transport out via proton antiport (periplasm)
   H+ [periplasm] + Potassium [cytosol] -> H+ [cytosol] + Potassium [periplasm]
   Rhea 29467, 29468; MetaNetX MNXR100939

37. Zinc (Zn+2) ABC transporter, efflux (periplasm), EC 3.6.3.5
   ATP [cytosol] + H2O [cytosol] + Zinc [cytosol] -> ADP [cytosol] + H+ [cytosol] + Phosphate [cytosol] + Zinc [periplasm]
   Genes: CLOINNGCF_964247825_12840
   Rhea 20621, 20622; MetaNetX MNXR105277

38. Zinc transport in via permease (no H+)
   Zinc [periplasm] -> Zinc [cytosol]
   Genes: CLOINNGCF_964247825_09105
   Rhea 29351, 29352; MetaNetX MNXR105280

39. Zinc (Zn+2) transport via ABC system (periplasm), EC 3.6.3.5
   ATP [cytosol] + H2O [cytosol] + Zinc [periplasm] -> ADP [cytosol] + H+ [cytosol] + Phosphate [cytosol] + Zinc [cytosol]
   Genes: CLOINNGCF_964247825_09240 or CLOINNGCF_964247825_10270 or CLOINNGCF_964247825_10755
   Rhea 29795, 29796; MetaNetX MNXR105281

Boundary reactions, periplasm, leaves the system: 2-3-dihydroxybenzoylserine trimer.

Boundary reactions, extracellular space, both ways: Selenite.